Organism: Homo sapiens
Category: Metabolite Pathway / Metabolic

## Reactions and transport
1. NADH + Dihydroxyacetone phosphate + Hydrogen Ion => NAD + Glycerol 3-phosphate; catalysed by Glycerol-3-phosphate dehydrogenase [NAD(+)], cytoplasmic (GPD1)
2. Palmitoleyl-CoA + Glycerol 3-phosphate => Coenzyme A + LPA(16:1(9Z)/0:0); catalysed by Glycerol-3-phosphate acyltransferase 1, mitochondrial (GPAM)
3. LPA(16:1(9Z)/0:0) + Myristoleoyl-CoA => Coenzyme A + PA(16:1(9Z)/14:1(9Z)); catalysed by 1-acyl-sn-glycerol-3-phosphate acyltransferase alpha (AGPAT1)
4. Water + PA(16:1(9Z)/14:1(9Z)) => DG(16:1(9Z)/14:1(9Z)/0:0) + Phosphate; catalysed by Phosphatidate phosphatase LPIN1 (LPIN1)
5. DG(16:1(9Z)/14:1(9Z)/0:0) + Eicosatetraenoyl-CoA => Coenzyme A + TG(16:1(9Z)/14:1(9Z)/20:4(8Z,11Z,14Z,17Z)); catalysed by Diacylglycerol O-acyltransferase 1 (DGAT1)

## Linked pathways
Glycolysis via Dihydroxyacetone phosphate

## Proteins
Glycerol-3-phosphate acyltransferase 1, mitochondrial (GPAM, Q9HCL2); Glycerol-3-phosphate dehydrogenase [NAD(+)], cytoplasmic (GPD1, P21695); 1-acyl-sn-glycerol-3-phosphate acyltransferase alpha (AGPAT1, Q99943); Diacylglycerol O-acyltransferase 1 (DGAT1, O75907); Phosphatidate phosphatase LPIN1 (LPIN1, Q14693)

## Metabolites
Coenzyme A; DG(16:1(9Z)/14:1(9Z)/0:0); Dihydroxyacetone phosphate; Eicosatetraenoyl-CoA; Glycerol 3-phosphate; Hydrogen Ion; LPA(16:1(9Z)/0:0); Myristoleoyl-CoA; NAD; NADH; PA(16:1(9Z)/14:1(9Z)); Palmitoleyl-CoA; Phosphate; TG(16:1(9Z)/14:1(9Z)/20:4(8Z,11Z,14Z,17Z)); Water

## Description
A triglyceride (TG, triacylglycerol, TAG, or triacylglyceride) is an ester derived from glycerol and three fatty acids. Triglycerides are the main constituents of body fat in humans and other animals, as well as vegetable fat. They are also present in the blood to enable the bidirectional transference of adipose fat and blood glucose from the liver, and are a major component of human skin oils. (Wikipedia) De novo biosynthesis of triglycerides is also known as the phosphatidic acid pathway, and it is mainly associated with the liver and adipose tissue. All membrane-localized enzymes are coloured dark green in the image. First, dihydroxyacetone phosphate (or glycerone phosphate) from glycolysis is used by the cytosolic enzyme glycerol-3-phosphate dehydrogenase [NAD(+)] to synthesize sn-glycerol 3-phosphate. Second, the mitochondrial outer membrane enzyme glycerol-3-phosphate acyltransferase esterifies an acyl-group to the sn-1 position of sn-glycerol 3-phosphate to form 1-acyl-sn-glycerol 3-phosphate (lysophosphatidic acid or LPA). The next three steps are localized to the endoplasmic reticulum membrane. The enzyme 1-acyl-sn-glycerol-3-phosphate acyltransferase converts LPA into phosphatidic acid (1,2-diacyl-sn-glycerol 3-phosphate) by esterifying an acyl-group to the sn-2 position of the glycerol backbone. Next, magnesium-dependent phosphatidate phosphatase catalyzes the conversion of phosphatidic acid into diacylglycerol. Last, the enzyme diacylglycerol O-acyltransferase synthesizes triacylglycerol from diacylglycerol and a fatty acyl-CoA.

## References
PMID 18238778, PMID 21873652, PMID 16214399, PMID 8944226, PMID 24549054, PMID 7772607, PMID 14702039, PMID 17974005

Pathway: De Novo Triacylglycerol Biosynthesis TG(16:1(9Z)/14:1(9Z)/20:4(8Z,11Z,14Z,17Z)) (SMP0021315, PW022190)